AGORA2 Streptococcus agalactiae CCUG 30636: Galactose metabolism
Organism: Streptococcus agalactiae CCUG 30636
9 reactions and 10 genes.

1. 2-dehydro-3-deoxy-6-phosphogalactonate aldolase (DDPGALA), EC 4.1.2.21
   2-Dehydro-3-deoxy-D-galactonate 6-phosphate ⇌ Glyceraldehyde 3-phosphate + Pyruvate  (cytosol)
   Genes: folB or SAG0057_RS115045

2. Tagatose-bisphosphate aldolase (TGBPA), EC 4.1.2.40
   D-Tagatose 1,6-biphosphate ⇌ Dihydroxyacetone phosphate + Glyceraldehyde 3-phosphate  (cytosol)
   Genes: SAG0057_RS115685

3. galactose-6-phosphate isomerase (GAL6PI), EC 5.3.1.26
   6-Phospho-D-galactose ⇌ D-Tagatose 6-phosphate  (cytosol)
   Genes: SAG0057_RS115700 or SAG0057_RS115695

4. Galactokinase (GALK), EC 2.7.1.6
   ATP + D-Galactose → ADP + D-galactopyranose 1-phosphate + H+  (cytosol)

5. Galactose-1-Phosphate Uridylyltransferase (GALT), EC 2.7.7.10, 2.7.7.64
   D-galactopyranose 1-phosphate + H+ + UTP ⇌ Diphosphate + UDP-D-galactose(2-)  (cytosol)
   Genes: SAG0057_RS116870

6. UDPglucose 4-Epimerase (UDPG4E), EC 5.1.3.2
   UDPglucose ⇌ UDP-D-galactose(2-)  (cytosol)
   Genes: SAG0057_RS115660

7. UDPglucose-Hexose-1-Phosphate Uridylyltransferase (UGLT), EC 2.7.7.12
   D-galactopyranose 1-phosphate + UDPglucose ⇌ D-Glucose 1-phosphate + UDP-D-galactose(2-)  (cytosol)

8. UTP-Glucose-1-Phosphate Uridylyltransferase (GALU), EC 2.7.7.9
   D-Glucose 1-phosphate + H+ + UTP ⇌ Diphosphate + UDPglucose  (cytosol)
   Genes: SAG0057_RS120605 or WP_017645190.1

9. 1,4-Lactone hydroxyacylhydrolase (LHAH)
   1,4-Lactone + H2O ⇌ 4-Hydroxyacid + H+  (cytosol)
   Genes: WP_000240202.1